AGORA2 Escherichia coli MS 185 1: Geraniol degradation
Organism: Escherichia coli MS 185 1
4 reactions and 9 genes.

reaction | equation | compartment | EC | gene rule | PMID
GDPDPL: geranyl-diphosphate diphosphate-lyase [(3R)-linalool-forming] | Geranyl diphosphate + H2O <-> (3R)-Linalool + Diphosphate | cytosol | - | HMPREF9549_RS14795 or WP_001295939.1 | -
GRNLOR: geranial:NAD+ oxidoreductase | H2O + NAD+ + trans-Citral <-> Geranic acid + 2 H+ + NADH | cytosol | - | HMPREF9549_RS04335 or WP_001289179.1 or WP_000799949.1 | -
HMHOR: 3-hydroxy-5-methylhex-4-enoyl-CoA:NAD+ oxidoreductase | 3-Hydroxy-5-methylhex-4-enoyl-CoA + NAD+ <-> 5-Methyl-3-oxo-4-hexenoyl-CoA + H+ + NADH | cytosol | - | HMPREF9549_RS09235 or HMPREF9549_RS17100 | -
HMPGCOAAL: 3-hydroxy-3-(4-methylpent-3-en-1-yl)glutaryl-CoA acetate-lyase | 3-Hydroxy-3-(4-methylpent-3-en-1-yl)glutaryl-CoA <-> 7-Methyl-3-oxo-6-octenoyl-CoA + Acetate | cytosol | - | WP_000224714.1 or HMPREF9549_RS14150 | -

Genes: HMPREF9549_RS14795, WP_001295939.1, HMPREF9549_RS04335, WP_001289179.1, WP_000799949.1, HMPREF9549_RS09235, HMPREF9549_RS17100, WP_000224714.1, HMPREF9549_RS14150